# Riboflavin metabolism - Corynebacterium pseudotuberculosis 3/99-5
KEGG pathway cpl00740
Organism: Corynebacterium pseudotuberculosis 3/99-5 (Prokaryotes > Bacteria > Actinomycetota > Corynebacterium)
Genes are placed on KEGG's reference pathway by orthology. The organism may not use every step.
Class: Metabolism > Metabolism of cofactors and vitamins

## Riboflavin biosynthesis, plants and bacteria, GTP => riboflavin/FMN/FAD (module M00125, partly present)
1. GTP => 2,5-Diamino-6-(5-phospho-D-ribosylamino)pyrimidin-4(3H)-one. GTP + 4 H2O <=> Formate + 2,5-Diamino-6-(5-phospho-D-ribosylamino)pyrimidin-4(3H)-one + 2 Orthophosphate (R00425, EC 3.5.4.25). Catalysed by 3,4-dihydroxy 2-butanone 4-phosphate synthase / GTP cyclohydrolase II: ribA (Cp3995_1138).
2. 2,5-Diamino-6-(5-phospho-D-ribosylamino)pyrimidin-4(3H)-one => 5-Amino-6-(5'-phosphoribosylamino)uracil. 2,5-Diamino-6-(5-phospho-D-ribosylamino)pyrimidin-4(3H)-one + H2O <=> 5-Amino-6-(5'-phosphoribosylamino)uracil + Ammonia (R03459, EC 3.5.4.26). Catalysed by diaminohydroxyphosphoribosylaminopyrimidine deaminase / 5-amino-6-(5-phosphoribosylamino)uracil reductase: ribD (Cp3995_1140).
3. 5-Amino-6-(5'-phosphoribosylamino)uracil => 5-Amino-6-(5'-phospho-D-ribitylamino)uracil. 5-Amino-6-(5'-phospho-D-ribitylamino)uracil + NADP+ <=> 5-Amino-6-(5'-phosphoribosylamino)uracil + NADPH + H+ (R03458, EC 1.1.1.193). Catalysed by diaminohydroxyphosphoribosylaminopyrimidine deaminase / 5-amino-6-(5-phosphoribosylamino)uracil reductase: ribD.
4. 5-Amino-6-(5'-phospho-D-ribitylamino)uracil => 5-Amino-6-(1-D-ribitylamino)uracil. Reaction R07280. No gene is listed for this step.
5. New starting compound: D-Ribulose 5-phosphate => L-3,4-Dihydroxybutan-2-one 4-phosphate. D-Ribulose 5-phosphate <=> L-3,4-Dihydroxybutan-2-one 4-phosphate + Formate (R07281, EC 4.1.99.12). Catalysed by 3,4-dihydroxy 2-butanone 4-phosphate synthase / GTP cyclohydrolase II: ribA.
6. 5-Amino-6-(1-D-ribitylamino)uracil + L-3,4-Dihydroxybutan-2-one 4-phosphate => 6,7-Dimethyl-8-(D-ribityl)lumazine. 5-Amino-6-(1-D-ribitylamino)uracil + L-3,4-Dihydroxybutan-2-one 4-phosphate <=> 6,7-Dimethyl-8-(D-ribityl)lumazine + 2 H2O + Orthophosphate (R04457, EC 2.5.1.78). Catalysed by 6,7-dimethyl-8-ribityllumazine synthase: ribH (Cp3995_1137).
7. 6,7-Dimethyl-8-(D-ribityl)lumazine => Riboflavin. 2 6,7-Dimethyl-8-(D-ribityl)lumazine <=> Riboflavin + 5-Amino-6-(1-D-ribitylamino)uracil (R00066, EC 2.5.1.9). Catalysed by riboflavin synthase: ribE (Cp3995_1139).
8. Riboflavin => FMN. ATP + Riboflavin <=> ADP + FMN (R00549, EC 2.7.1.26). Catalysed by riboflavin kinase / FMN adenylyltransferase: ribF (Cp3995_1305).
9. FMN => FAD. ATP + FMN <=> Diphosphate + FAD (R00161, EC 2.7.7.2). Catalysed by riboflavin kinase / FMN adenylyltransferase: ribF.

## Further reactions
* FMN => Reduced FMN. Reduced FMN + NADP+ <=> FMN + NADPH + H+ (R05706, EC 1.5.1.38). Catalysed by FMN reductase: Cp3995_1181, azoR (Cp3995_1268).
